One subsystem of SRR9206512.asm1 (Gibbons-Lab/2021_microbiome_course_data), a genome-scale metabolic model of an organism or community that the file does not name: 6 reactions and 11 genes.
The model file names no subsystems; reactions are grouped by the subsystem or pathway that their identifiers have in BiGG, VMH, KEGG or MetaCyc, so a group may be only a fragment of its pathway.

1. Methylglyoxal synthase, EC 4.2.3.3
   Dihydroxyacetone phosphate → Methylglyoxal + Phosphate  (cytosol)
   Genes: k141_160_8 (can also be spontaneous)

2. Aldose reductase (methylglyoxal), EC 1.1.1.-
   H+ + Methylglyoxal + NADPH → Acetol cytosol + NADP+  (cytosol)
   Genes: k141_110_66 or k141_138_113 or k141_219_2 or k141_219_5 or k141_23_8 or k141_24_26 or k141_91_47

3. D-Lactaldehyde:NAD+ 1-oxidoreductase, EC 1.1.1.78, 1.1.1.79
   H+ + Methylglyoxal + NADH → D-Lactaldehyde + NAD+  (cytosol)
   Genes: k141_219_5

4. Lacaldehyde reductase (R-propane-1,2-diol forming), EC 1.1.1.77
   H+ + D-Lactaldehyde + NADH ⇌ (R)-Propane-1,2-diol + NAD+  (cytosol)
   Genes: k141_130_31 or k141_219_5

5. Lactoylglutathione lyase, EC 4.4.1.5
   Reduced glutathione + Methylglyoxal → (R)-S-Lactoylglutathione  (cytosol)
   Genes: k141_92_261

6. Hydroxyacylglutathione hydrolase, EC 3.1.2.6
   H2O + (R)-S-Lactoylglutathione → Reduced glutathione + H+ + D-Lactate  (cytosol)
   Genes: k141_56_84

Subsystem: Methylglyoxal Metabolism